One subsystem of E. coli iJR904 (bioasp/meneco-pp), a genome-scale metabolic model of an organism or community that the file does not name: 21 reactions.
The model file names no subsystems; reactions are grouped by the subsystem or pathway that their identifiers have in BiGG, VMH, KEGG or MetaCyc, so a group may be only a fragment of its pathway.

1. Enolase, EC 4.2.1.11
   D-Glycerate 2-phosphate <-> Phosphoenolpyruvate + H2O  (cytosol)

2. Pyruvate kinase, EC 2.7.1.40
   ADP C10H12N5O10P2 + H+ + Phosphoenolpyruvate -> Pyruvate + ATP C10H12N5O13P3  (cytosol)

3. Pyruvate dehydrogenase, EC 1.2.1, 1.2.1.51, 1.2.4.1
   CoA + NAD+ + Pyruvate -> CO2 + Acetyl-CoA + NADH  (cytosol)

4. Phosphoenolpyruvate synthase, EC 2.7.9.2
   ATP C10H12N5O13P3 + H2O + Pyruvate -> Phosphoenolpyruvate + 2 H+ + Phosphate + AMP C10H12N5O7P  (cytosol)

5. Glucose-1-phosphatase, EC 3.1.3.10
   D-Glucose 1-phosphate + H2O -> glc-D + Phosphate  (periplasm)

6. Phosphoglycerate mutase, EC 5.4.2.1, 5.4.2.11, 5.4.2.12
   D-Glycerate 2-phosphate <-> 3-Phospho-D-glycerate  (cytosol)

7. Phosphoglycerate kinase, EC 2.7.2.3
   3-Phospho-D-glycerate + ATP C10H12N5O13P3 <-> ADP C10H12N5O10P2 + 3-Phospho-D-glyceroyl phosphate  (cytosol)

8. Glyceraldehyde-3-phosphate dehydrogenase, EC 1.2.1.12, 1.2.1.59
   Glyceraldehyde 3-phosphate + NAD+ + Phosphate <-> H+ + 3-Phospho-D-glyceroyl phosphate + NADH  (cytosol)

9. Triose-phosphate isomerase, EC 5.3.1.1
   Dihydroxyacetone phosphate <-> Glyceraldehyde 3-phosphate  (cytosol)

10. Fructose 6-phosphate aldolase, EC 4.1.2
   D-Fructose 6-phosphate <-> Glyceraldehyde 3-phosphate + Dihydroxyacetone  (cytosol)

11. Fructose-bisphosphatase, EC 3.1.3.11
   D-Fructose 1,6-bisphosphate + H2O -> Phosphate + D-Fructose 6-phosphate  (cytosol)

12. Phosphofructokinase, EC 2.7.1.11
   ATP C10H12N5O13P3 + D-Fructose 6-phosphate -> ADP C10H12N5O10P2 + H+ + D-Fructose 1,6-bisphosphate  (cytosol)

13. Glucose-6-phosphate isomerase, EC 5.3.1.9
   D-Glucose 6-phosphate <-> D-Fructose 6-phosphate  (cytosol)

14. Glucose-6-phosphate phosphatase, EC 3.1.3.58, 3.1.3.9
   D-Glucose 6-phosphate + H2O -> Phosphate + glc-D  (cytosol)

15. Hexokinase (D-glucose:ATP), EC 2.7.1.1, 2.7.1.2
   ATP C10H12N5O13P3 + glc-D -> ADP C10H12N5O10P2 + H+ + D-Glucose 6-phosphate  (cytosol)

16. 1,4-alpha-glucan branching enzyme (glycogen -> bglycogen), EC 2.4.1.18
   Glycogen C6H10O5 -> Branching glycogen  (cytosol)

17. Glycogen phosphorylase, EC 2.4.1.1
   Branching glycogen + Phosphate -> D-Glucose 1-phosphate  (cytosol)

18. Glucose-1-phosphate adenylyltransferase, EC 2.7.7.27
   ATP C10H12N5O13P3 + D-Glucose 1-phosphate + H+ -> ADPglucose C16H23N5O15P2 + Diphosphate  (cytosol)

19. Glycogen synthase (ADPGlc), EC 2.4.1.21
   ADPglucose C16H23N5O15P2 -> Glycogen C6H10O5 + ADP C10H12N5O10P2 + H+  (cytosol)

20. Glycogen phosphorylase
   Glycogen C6H10O5 + Phosphate -> D-Glucose 1-phosphate  (cytosol)

21. Glycogen debranching enzyme (bglycogen -> glycogen), EC 2.4.1.18
   Branching glycogen -> Glycogen C6H10O5  (cytosol)

Subsystem: Glycolysis / Gluconeogenesis